C_beijerinckii_791 (DriesClose/Validation-PaRMMoSaHN): ethylmalonyl-CoA pathway
Organism: an organism or community that the file does not name
14 reactions and 8 genes.

reaction | equation | compartment | EC | gene rule | PMID
rxn00178_c0: Acetyl-CoA:acetyl-CoA C-acetyltransferase | 2 Acetyl-CoA <=> CoA + Acetoacetyl-CoA | cytosol | 2.3.1.16, 2.3.1.9 | HFBJIN_02335 or HFBJIN_18645 | -
rxn01453_c0: (R)-3-Hydroxybutanoyl-CoA:NADP+ oxidoreductase | H+ + NADPH + Acetoacetyl-CoA => NADP + (R)-3-Hydroxybutanoyl-CoA | cytosol | 1.1.1.36 | HFBJIN_05825 | -
rxn02168_c0: (3R)-3-Hydroxybutanoyl-CoA hydro-lyase | (R)-3-Hydroxybutanoyl-CoA <=> H2O + Crotonyl-CoA | cytosol | 4.2.1.55 | HFBJIN_01720 or HFBJIN_10555 or HFBJIN_23100 | -
rxn02167_c0: (S)-3-Hydroxybutanoyl-CoA hydro-lyase | (S)-3-Hydroxybutyryl-CoA <=> H2O + Crotonyl-CoA | cytosol | 4.2.1.55 | HFBJIN_01720 or HFBJIN_10555 or HFBJIN_23100 | -
rxn03874_c0: rxn03874 | H2O + H+ + Crotonyl-CoA <=> 3-Hydroxybutanoyl-CoA | cytosol | 4.2.1.55 | HFBJIN_01720 or HFBJIN_10555 or HFBJIN_23100 | -
rxn03861_c0: (S)-3-Hydroxybutanoyl-CoA:NADP+ oxidoreductase | 2 H+ + NADPH + Acetoacetyl-CoA => NADP + 3-Hydroxybutanoyl-CoA | cytosol | 1.1.1.157 | HFBJIN_01740 or HFBJIN_05825 or HFBJIN_19555 | -
rxn11381_c0: 3_Hydroxybutyryl_CoA_reductase | NAD + M_3_Hydroxybutyryl_CoA <=> 2 H+ + NADH + Acetoacetyl-CoA | cytosol | 1.1.1.36 | HFBJIN_05825 | -
rxn00874_c0: butanoyl-CoA:acetyl-CoA C-butanoyltransferase | Acetyl-CoA + Butyryl-CoA <=> CoA + 3-Oxohexanoyl-CoA | cytosol | 2.3.1.9, 2.3.1.16 | HFBJIN_02335 or HFBJIN_18645 | -
rxn12770_c0: (3R)-3-Hydroxyacyl-CoA:NADP+ oxidoreductase | H+ + NADPH + 3-Oxohexanoyl-CoA <=> NADP + (R)-Hydroxyhexanoyl-CoA | cytosol | 1.1.1.36 | HFBJIN_05825 | -
rxn06038_c0: (3R)-3-Hydroxyacyl-CoA:NADP+ oxidoreductase | NADP + (R)-3-Hydroxyacyl-CoA <=> H+ + NADPH + 3-Oxoacyl-CoA | cytosol | 1.1.1.36 | HFBJIN_05825 | -
rxn12767_c0: (3R)-3-Hydroxyacyl-CoA:NADP+ oxidoreductase | H+ + NADPH + 3-Oxodecanoyl-CoA <=> NADP + (R)-Hydroxydecanoyl-CoA | cytosol | 1.1.1.36 | HFBJIN_05825 | -
rxn12768_c0: (R)-Hydroxyacyl-CoA:NADP oxidoreductase | H+ + NADPH + 3-Oxododecanoyl-CoA <=> NADP + (R)-3-Hydroxydodecanoyl-CoA | cytosol | 1.1.1.36 | HFBJIN_05825 | -
rxn12769_c0: (3R)-3-Hydroxyacyl-CoA:NADP+ oxidoreductase | H+ + NADPH + 3-Oxotetradecanoyl-CoA <=> NADP + (R)-3-hydroxytetradecanoyl-coa | cytosol | 1.1.1.36 | HFBJIN_05825 | -
rxn12771_c0: (3R)-3-Hydroxyacyl-CoA:NADP+ oxidoreductase | H+ + NADPH + 3-Oxooctanoyl-CoA <=> NADP + (R)-Hydroxyoctanoyl-CoA | cytosol | 1.1.1.36 | HFBJIN_05825 | -

Genes: HFBJIN_02335, HFBJIN_18645, HFBJIN_05825, HFBJIN_01720, HFBJIN_10555, HFBJIN_23100, HFBJIN_01740, HFBJIN_19555